One subsystem of Fig3A_workspace (cristalzucsd/Achromobacter_xylosoxidans), a genome-scale metabolic model of Achromobacter: 13 reactions and 21 genes.
The model file names no subsystems; reactions are grouped by the subsystem or pathway that their identifiers have in BiGG, VMH, KEGG or MetaCyc, so a group may be only a fragment of its pathway.

1. Folate reductase, EC 1.5.1.3
   Folate + H+ + NADPH => 7,8-Dihydrofolate + NADP+  (cytosol)
   Genes: G_fig_222_273_peg_5369 [fig_222_273_peg_5369]

2. Glycolaldehyde dehydrogenase, EC 1.2.1.21
   Glycolaldehyde + H2O + NAD+ => Glycolate + 2 H+ + NADH  (cytosol)
   Genes: G_fig_222_273_peg_1608 [fig_222_273_peg_1608] or G_fig_222_273_peg_2048 [fig_222_273_peg_2048] or G_fig_222_273_peg_2482 [fig_222_273_peg_2482] or G_fig_222_273_peg_393 [fig_222_273_peg_393] or G_fig_222_273_peg_5278 [fig_222_273_peg_5278] or G_fig_222_273_peg_6043 [fig_222_273_peg_6043]

3. 2-amino-4-hydroxy-6-hydroxymethyldihydropteridine diphosphokinase
   2 Amino 4 hydroxy 6 hydroxymethyl 7 8 dihydropteridine + ATP => 2 Amino 4 hydroxy 6 hydroxymethyl 7 8 dihydropteridine diphosphate + AMP + H+  (cytosol)
   Genes: G_fig_222_273_peg_995 [fig_222_273_peg_995]

4. Dihydropteroate synthase, EC 2.5.1.15
   2 Amino 4 hydroxy 6 hydroxymethyl 7 8 dihydropteridine diphosphate + 4-Aminobenzoate => Dihydropteroate + Diphosphate  (cytosol)
   Genes: G_fig_222_273_peg_4768 [fig_222_273_peg_4768]

5. Aminomethyltransferase, EC 2.1.2.10
   5-Formyltetrahydrofolate + H+ => H2O + 5,10-Methenyltetrahydrofolate  (cytosol)
   Genes: G_fig_222_273_peg_5386 [fig_222_273_peg_5386] or G_fig_222_273_peg_5833 [fig_222_273_peg_5833]

6. Methenyltetrahydrofolate cyclohydrolase, EC 1.5.1.15, 3.5.4.9
   H2O + 5,10-Methenyltetrahydrofolate <=> 10-Formyltetrahydrofolate + H+  (cytosol)
   Genes: G_fig_222_273_peg_2550 [fig_222_273_peg_2550]

7. Formyltetrahydrofolate deformylase, EC 3.5.1.10
   10-Formyltetrahydrofolate + H2O => Formate + H+ + 5,6,7,8-Tetrahydrofolate  (cytosol)
   Genes: G_fig_222_273_peg_1018 [fig_222_273_peg_1018]

8. Glycine Cleavage System, EC 1.4.4.2, 1.8.1.4, 2.1.2.10
   Glycine + NAD+ + 5,6,7,8-Tetrahydrofolate => CO2 + 5,10-Methylenetetrahydrofolate + NADH + Ammonium  (cytosol)
   Genes: (G_fig_222_273_peg_1500 [fig_222_273_peg_1500] and G_fig_222_273_peg_5384 [fig_222_273_peg_5384]) or (G_fig_222_273_peg_2557 [fig_222_273_peg_2557] and G_fig_222_273_peg_5386 [fig_222_273_peg_5386]) or (G_fig_222_273_peg_2557 [fig_222_273_peg_2557] and G_fig_222_273_peg_5384 [fig_222_273_peg_5384] and G_fig_222_273_peg_5386 [fig_222_273_peg_5386]) or (G_fig_222_273_peg_1500 [fig_222_273_peg_1500] and G_fig_222_273_peg_5384 [fig_222_273_peg_5384] and G_fig_222_273_peg_5385 [fig_222_273_peg_5385] and G_fig_222_273_peg_5386 [fig_222_273_peg_5386])

9. Methylenetetrahydrofolate dehydrogenase (NADP), EC 1.5.1.5
   5,10-Methylenetetrahydrofolate + NADP+ <=> 5,10-Methenyltetrahydrofolate + NADPH  (cytosol)
   Genes: G_fig_222_273_peg_2550 [fig_222_273_peg_2550]

10. Tetrahydrofolate aminomethyltransferase, EC 2.1.2.10
   H2O + 5,10-Methenyltetrahydrofolate => 5-Formyltetrahydrofolate + H+  (cytosol)
   Genes: G_fig_222_273_peg_715 [fig_222_273_peg_715]

11. Methylenetetrahydrofolate dehydrogenase  NAD, EC 1.5.1.15
   5,10-Methylenetetrahydrofolate + NAD+ => 5,10-Methenyltetrahydrofolate + NADH  (cytosol)
   Genes: G_fig_222_273_peg_444 [fig_222_273_peg_444]

12. 5,10-methylenetetrahydrofolate reductase (NADH), EC 1.5.1.20
   2 H+ + 5,10-Methylenetetrahydrofolate + NADH => 5-Methyltetrahydrofolate + NAD+  (cytosol)
   Genes: G_fig_222_273_peg_282 [fig_222_273_peg_282] or G_fig_222_273_peg_5839 [fig_222_273_peg_5839]

13. 5 10 methylenetetrahydrofolatereductase  NADPH, EC 1.5.1.20
   2 H+ + 5,10-Methylenetetrahydrofolate + NADPH => 5-Methyltetrahydrofolate + NADP+  (cytosol)
   Genes: G_fig_222_273_peg_282 [fig_222_273_peg_282]

Subsystem: Folate Metabolism